A KEGG organism pathway
Organism: Mycobacterium tuberculosis CAS/NITR204 (Prokaryotes > Bacteria > Actinomycetota > Mycobacterium)
Genes are placed on KEGG's reference pathway by orthology. The organism may not use every step.

Reactions
- Nitrate <=> Nitrite. Nitrite + Acceptor + H2O <=> Nitrate + Reduced acceptor (R00798, EC 1.7.99.-). Catalysed by nitrate reductase / nitrite oxidoreductase, alpha subunit: narZ (J113_08140), J113_12080; nitrate reductase gamma subunit: J113_08160.
- Nitrite => Ammonia. Ammonia + 3 NAD+ + 2 H2O <=> Nitrite + 3 NADH + 3 H+ (R00787, EC 1.7.1.15). Catalysed by nitrite reductase (NADH) small subunit: J113_01800.
- Nitrate => Nitrite. Nitrate + Hydroquinone <=> Nitrite + Quinone + H2O (R09497, EC 1.7.5.1). Catalysed by nitrate reductase / nitrite oxidoreductase, alpha subunit: narZ, J113_12080; nitrate reductase gamma subunit: J113_08160.
- Ammonia => L-Glutamine. ATP + L-Glutamate + Ammonia <=> ADP + Orthophosphate + L-Glutamine (R00253, EC 6.3.1.2). Catalysed by glutamine synthetase: J113_13020, J113_15415, J113_15450, J113_19830.
- L-Glutamate <=> Ammonia. L-Glutamate + NAD+ + H2O <=> 2-Oxoglutarate + Ammonia + NADH + H+ (R00243, EC 1.4.1.2). Catalysed by glutamate dehydrogenase: J113_17185.
- L-Glutamate <=> Ammonia. L-Glutamate + NADP+ + H2O <=> 2-Oxoglutarate + Ammonia + NADPH + H+ (R00248, EC 1.4.1.13). Catalysed by glutamate synthase (NADPH) small chain: gltD (J113_26970).
- L-Glutamine => L-Glutamate. 2 L-Glutamate + NADP+ <=> L-Glutamine + 2-Oxoglutarate + NADPH + H+ (R00114, EC 1.4.1.13). Catalysed by glutamate synthase (NADPH) small chain: gltD.
- CO2 => HCO3-. HCO3- + H+ <=> CO2 + H2O (R10092, EC 4.2.1.1). Catalysed by carbonic anhydrase: J113_08975, J113_22850, J113_25125.
- 2-Nitropropane => Nitrite. Ethylnitronate + Oxygen + Reduced FMN <=> Acetaldehyde + Nitrite + FMN + H2O (R00025, EC 1.13.12.16). Catalysed by nitronate monooxygenase: J113_00145.

Other genes on the map
- J113_01840: integral membrane nitrite extrusion protein [K02575]
- J113_16145: nitrite extrusion protein 1 [K02575]

This pathway is Nitrogen metabolism - Mycobacterium tuberculosis CAS/NITR204.
KEGG pathway mtuc00910
Class: Metabolism > Energy metabolism
